# Biosynthesis of secondary metabolites - Burkholderia thailandensis E264 (part 1 of 3)
KEGG pathway bte01110
Organism: Burkholderia thailandensis E264 (Prokaryotes > Bacteria > Betaproteobacteria > Burkholderia)
Projected from a reference pathway through KEGG orthologs, so not all of it need apply to this organism.
Class: Pathway map

## Valine/isoleucine biosynthesis, pyruvate => valine / 2-oxobutanoate => isoleucine (module M00019, complete in this genome)
1. Pyruvate <=> (S)-2-Acetolactate. (S)-2-Acetolactate + CO2 <=> 2 Pyruvate (R00226, EC 2.2.1.6). Catalysed by acetolactate synthase I/II/III large subunit: ilvB (BTH_I1045), BTH_I3250, BTH_II0497, BTH_II1495, BTH_II1989; acetolactate synthase I/III small subunit: ilvN (BTH_I1046).
2. (S)-2-Acetolactate <=> 3-Hydroxy-3-methyl-2-oxobutanoic acid (R05071, EC 1.1.1.86). Catalysed by ketol-acid reductoisomerase: ilvC-1 (BTH_I1047), ilvC-2 (BTH_II2094).
3. 3-Hydroxy-3-methyl-2-oxobutanoic acid <=> (R)-2,3-Dihydroxy-3-methylbutanoate. (R)-2,3-Dihydroxy-3-methylbutanoate + NADP+ <=> 3-Hydroxy-3-methyl-2-oxobutanoic acid + NADPH + H+ (R04440, EC 1.1.1.86). Catalysed by ketol-acid reductoisomerase: ilvC-1, ilvC-2.
Alternative to steps 2-3: (S)-2-Acetolactate => (R)-2,3-Dihydroxy-3-methylbutanoate. (R)-2,3-Dihydroxy-3-methylbutanoate + NADP+ <=> (S)-2-Acetolactate + NADPH + H+ (R04439, EC 1.1.1.86). Catalysed by ketol-acid reductoisomerase: ilvC-1, ilvC-2.
4. (R)-2,3-Dihydroxy-3-methylbutanoate <=> 3-Methyl-2-oxobutanoic acid. (R)-2,3-Dihydroxy-3-methylbutanoate <=> 3-Methyl-2-oxobutanoic acid + H2O (R04441, EC 4.2.1.9). Catalysed by dihydroxy-acid dehydratase: ilvD (BTH_I0827).
5. 3-Methyl-2-oxobutanoic acid <=> L-Valine. L-Valine + 2-Oxoglutarate <=> 3-Methyl-2-oxobutanoic acid + L-Glutamate (R01214, EC 2.6.1.42). Catalysed by branched-chain amino acid aminotransferase: ilvE-1 (BTH_I0660), ilvE-2 (BTH_II0567).
6. New starting compound: 2-Oxobutanoate <=> (S)-2-Aceto-2-hydroxybutanoate. Pyruvate + 2-Oxobutanoate <=> (S)-2-Aceto-2-hydroxybutanoate + CO2 (R08648, EC 2.2.1.6). Catalysed by acetolactate synthase I/II/III large subunit: ilvB, BTH_I3250, BTH_II0497, BTH_II1495, BTH_II1989; acetolactate synthase I/III small subunit: ilvN.
7. (S)-2-Aceto-2-hydroxybutanoate <=> (R)-3-Hydroxy-3-methyl-2-oxopentanoate (R05069, EC 1.1.1.86). Catalysed by ketol-acid reductoisomerase: ilvC-1, ilvC-2.
8. (R)-3-Hydroxy-3-methyl-2-oxopentanoate <=> (R)-2,3-Dihydroxy-3-methylpentanoate. (R)-2,3-Dihydroxy-3-methylpentanoate + NADP+ <=> (R)-3-Hydroxy-3-methyl-2-oxopentanoate + NADPH + H+ (R05068, EC 1.1.1.86). Catalysed by ketol-acid reductoisomerase: ilvC-1, ilvC-2.
9. (R)-2,3-Dihydroxy-3-methylpentanoate <=> (S)-3-Methyl-2-oxopentanoic acid. (R)-2,3-Dihydroxy-3-methylpentanoate <=> (S)-3-Methyl-2-oxopentanoic acid + H2O (R05070, EC 4.2.1.9). Catalysed by dihydroxy-acid dehydratase: ilvD.
10. (S)-3-Methyl-2-oxopentanoic acid <=> L-Isoleucine. L-Isoleucine + 2-Oxoglutarate <=> (S)-3-Methyl-2-oxopentanoic acid + L-Glutamate (R02199, EC 2.6.1.42). Catalysed by branched-chain amino acid aminotransferase: ilvE-1, ilvE-2.

## Heme biosynthesis, plants and bacteria, glutamate => heme (module M00121, complete in this genome)
1. L-Glutamate <=> L-Glutamyl-tRNA(Glu). tRNA(Glu) + L-Glutamate + ATP <=> L-Glutamyl-tRNA(Glu) + Diphosphate + AMP (R05578, EC 6.1.1.17). Catalysed by glutamyl-tRNA synthetase: gltX (BTH_I1984).
2. L-Glutamyl-tRNA(Glu) <=> (S)-4-Amino-5-oxopentanoate. L-Glutamyl-tRNA(Glu) + NADPH + H+ <=> (S)-4-Amino-5-oxopentanoate + tRNA(Glu) + NADP+ (R04109, EC 1.2.1.70). Catalysed by glutamyl-tRNA reductase: hemA (BTH_I2929).
3. (S)-4-Amino-5-oxopentanoate <=> 5-Aminolevulinate. 5-Aminolevulinate <=> (S)-4-Amino-5-oxopentanoate (R02272, EC 5.4.3.8). Catalysed by glutamate-1-semialdehyde 2,1-aminomutase: hemL (BTH_I1543), BTH_II2249.
4. 5-Aminolevulinate <=> Porphobilinogen. 2 5-Aminolevulinate <=> Porphobilinogen + 2 H2O (R00036, EC 4.2.1.24). Catalysed by porphobilinogen synthase: hemB (BTH_I3038).
5. Porphobilinogen <=> Hydroxymethylbilane. 4 Porphobilinogen + H2O <=> Hydroxymethylbilane + 4 Ammonia (R00084, EC 2.5.1.61). Catalysed by hydroxymethylbilane synthase: BTH_I0872.
6. Hydroxymethylbilane <=> Uroporphyrinogen III. Hydroxymethylbilane <=> Uroporphyrinogen III + H2O (R03165, EC 4.2.1.75). Catalysed by uroporphyrinogen III methyltransferase / synthase: BTH_I0873.
7. Uroporphyrinogen III <=> Coproporphyrinogen III. Uroporphyrinogen III <=> Coproporphyrinogen III + 4 CO2 (R03197, EC 4.1.1.37). Catalysed by uroporphyrinogen decarboxylase: hemE (BTH_I3304).
8. Coproporphyrinogen III <=> Protoporphyrinogen IX. Coproporphyrinogen III + Oxygen <=> Protoporphyrinogen IX + 2 CO2 + 2 H2O (R03220, EC 1.3.3.3). Catalysed by coproporphyrinogen III oxidase: hemF (BTH_I1013). Alternatively: Coproporphyrinogen III + 2 S-Adenosyl-L-methionine <=> Protoporphyrinogen IX + 2 CO2 + 2 L-Methionine + 2 5'-Deoxyadenosine (R06895, EC 1.3.98.3). Catalysed by oxygen-independent coproporphyrinogen III oxidase: hemN-1 (BTH_I1509), hemN-2 (BTH_I1800).
9. Protoporphyrinogen IX => Protoporphyrin. Protoporphyrinogen IX + 3 Acceptor <=> Protoporphyrin + 3 Reduced acceptor (R12605, EC 1.3.99.-). Catalysed by protoporphyrinogen IX oxidase: BTH_I1215, BTH_II2199.
10. Protoporphyrin <=> Heme. Protoporphyrin + Fe2+ <=> Heme + 2 H+ (R00310, EC 4.98.1.1). Catalysed by protoporphyrin/coproporphyrin ferrochelatase: hemH (BTH_I1303).

## Ubiquinone biosynthesis, prokaryotes, chorismate (+ polyprenyl-PP) => ubiquinol (module M00117, complete in this genome)
1. Chorismate <=> 4-Hydroxybenzoate. 4-Hydroxybenzoate + Pyruvate <=> Chorismate (R01302, EC 4.1.3.40). Catalysed by chorismate lyase: BTH_I0956.
2. 4-Hydroxybenzoate + all-trans-Polyprenyl diphosphate <=> 4-Hydroxy-3-polyprenylbenzoate. all-trans-Polyprenyl diphosphate + 4-Hydroxybenzoate <=> 4-Hydroxy-3-polyprenylbenzoate + Diphosphate (R05000, EC 2.5.1.39). Catalysed by 4-hydroxybenzoate polyprenyltransferase: ubiA (BTH_I1286).
3. 4-Hydroxy-3-polyprenylbenzoate <=> 2-Polyprenylphenol. 2-Polyprenylphenol + CO2 <=> 4-Hydroxy-3-polyprenylbenzoate (R04985, EC 4.1.1.98). Catalysed by 4-hydroxy-3-polyprenylbenzoate decarboxylase: BTH_I1526; flavin prenyltransferase: BTH_I2933.
4. 2-Polyprenylphenol <=> 2-Polyprenyl-6-hydroxyphenol. 2-Polyprenylphenol + NADPH + H+ + Oxygen <=> 2-Polyprenyl-6-hydroxyphenol + NADP+ + H2O (R08768, EC 1.14.13.240). Catalysed by 2-polyprenylphenol 6-hydroxylase: BTH_I2918.
5. 2-Polyprenyl-6-hydroxyphenol <=> 2-Polyprenyl-6-methoxyphenol. 2-Polyprenyl-6-hydroxyphenol + S-Adenosyl-L-methionine <=> 2-Polyprenyl-6-methoxyphenol + S-Adenosyl-L-homocysteine (R08769, EC 2.1.1.222). Catalysed by 2-polyprenyl-6-hydroxyphenyl methylase / 3-demethylubiquinone-9 3-methyltransferase: ubiG (BTH_I1630).
6. 2-Polyprenyl-6-methoxyphenol <=> 2-Methoxy-6-all-trans-polyprenyl-1,4-benzoquinol. 2-Polyprenyl-6-methoxyphenol + Oxygen <=> 2-Methoxy-6-all-trans-polyprenyl-1,4-benzoquinol + H2O (R12658, EC 1.14.13.-). Catalysed by 2-octaprenyl-6-methoxyphenol hydroxylase: BTH_I1253.
7. 2-Methoxy-6-all-trans-polyprenyl-1,4-benzoquinol <=> 5-Methoxy-2-methyl-3-(all-trans-polyprenyl)benzene-1,4-diol. S-Adenosyl-L-methionine + 2-Methoxy-6-all-trans-polyprenyl-1,4-benzoquinol <=> S-Adenosyl-L-homocysteine + 5-Methoxy-2-methyl-3-(all-trans-polyprenyl)benzene-1,4-diol (R09737, EC 2.1.1.201). Catalysed by demethylmenaquinone methyltransferase / 2-methoxy-6-polyprenyl-1,4-benzoquinol methylase: BTH_I0553.
8. 5-Methoxy-2-methyl-3-(all-trans-polyprenyl)benzene-1,4-diol <=> 3-Demethylubiquinol. 5-Methoxy-2-methyl-3-(all-trans-polyprenyl)benzene-1,4-diol + Reduced acceptor + Oxygen <=> 3-Demethylubiquinol + Acceptor + H2O (R12067, EC 1.14.99.60). Catalysed by 3-demethoxyubiquinol 3-hydroxylase: BTH_I1108.
9. 3-Demethylubiquinol <=> Ubiquinol. S-Adenosyl-L-methionine + 3-Demethylubiquinol <=> S-Adenosyl-L-homocysteine + Ubiquinol (R12657, EC 2.1.1.64). Catalysed by 2-polyprenyl-6-hydroxyphenyl methylase / 3-demethylubiquinone-9 3-methyltransferase: ubiG.

## Ubiquinone biosynthesis, O2-independent, prokaryotes, chorismate (+ polyprenyl-PP) => ubiquinol (module M00989, complete in this genome)
1. Chorismate <=> 4-Hydroxybenzoate. Reaction R01302 (BTH_I0956), as in step 1 of module M00117.
2. 4-Hydroxybenzoate + all-trans-Polyprenyl diphosphate <=> 4-Hydroxy-3-polyprenylbenzoate. Reaction R05000 (ubiA), as in step 2 of module M00117.
3. 4-Hydroxy-3-polyprenylbenzoate <=> 2-Polyprenylphenol. Reaction R04985 (BTH_I1526, BTH_I2933), as in step 3 of module M00117.
4. 2-Polyprenylphenol <=> 2-Polyprenyl-6-hydroxyphenol. 2-Polyprenylphenol + Prephenate + Acceptor <=> 2-Polyprenyl-6-hydroxyphenol + Phenylpyruvate + CO2 + Reduced acceptor (R13439, EC 1.97.1.15). Catalysed by 2-(all-trans-polyprenyl)phenol 6-hydroxylase (prephenate) UbiU: BTH_I1804; 2-(all-trans-polyprenyl)phenol 6-hydroxylase (prephenate) UbiV: BTH_I1805.
5. 2-Polyprenyl-6-hydroxyphenol <=> 2-Polyprenyl-6-methoxyphenol. Reaction R08769 (ubiG), as in step 5 of module M00117.
6. 2-Polyprenyl-6-methoxyphenol <=> 2-Methoxy-6-all-trans-polyprenyl-1,4-benzoquinol. 2-Polyprenyl-6-methoxyphenol + Prephenate + Acceptor <=> 2-Methoxy-6-all-trans-polyprenyl-1,4-benzoquinol + Phenylpyruvate + CO2 + Reduced acceptor (R13440, EC 1.97.1.15). Catalysed by 2-(all-trans-polyprenyl)phenol 6-hydroxylase (prephenate) UbiU: BTH_I1804; 2-(all-trans-polyprenyl)phenol 6-hydroxylase (prephenate) UbiV: BTH_I1805.
7. 2-Methoxy-6-all-trans-polyprenyl-1,4-benzoquinol <=> 5-Methoxy-2-methyl-3-(all-trans-polyprenyl)benzene-1,4-diol. Reaction R09737 (BTH_I0553), as in step 7 of module M00117.
8. 5-Methoxy-2-methyl-3-(all-trans-polyprenyl)benzene-1,4-diol <=> 3-Demethylubiquinol. 5-Methoxy-2-methyl-3-(all-trans-polyprenyl)benzene-1,4-diol + Prephenate + Acceptor <=> 3-Demethylubiquinol + Phenylpyruvate + CO2 + Reduced acceptor (R13441, EC 1.97.1.15). Catalysed by 2-(all-trans-polyprenyl)phenol 6-hydroxylase (prephenate) UbiU: BTH_I1804; 2-(all-trans-polyprenyl)phenol 6-hydroxylase (prephenate) UbiV: BTH_I1805.
9. 3-Demethylubiquinol <=> Ubiquinol. Reaction R12657 (ubiG), as in step 9 of module M00117.

## Shikimate pathway, phosphoenolpyruvate + erythrose-4P => chorismate (module M00022, complete in this genome)
1. Phosphoenolpyruvate + D-Erythrose 4-phosphate <=> 2-Dehydro-3-deoxy-D-arabino-heptonate 7-phosphate. Phosphoenolpyruvate + D-Erythrose 4-phosphate + H2O <=> 2-Dehydro-3-deoxy-D-arabino-heptonate 7-phosphate + Orthophosphate (R01826, EC 2.5.1.54). Catalysed by 3-deoxy-7-phosphoheptulonate synthase: BTH_I1295, BTH_II1124.
2. 2-Dehydro-3-deoxy-D-arabino-heptonate 7-phosphate <=> 3-Dehydroquinate. 2-Dehydro-3-deoxy-D-arabino-heptonate 7-phosphate <=> 3-Dehydroquinate + Orthophosphate (R03083, EC 4.2.3.4). Catalysed by 3-dehydroquinate synthase: aroB (BTH_I3023).
3. 3-Dehydroquinate <=> 3-Dehydroshikimate. 3-Dehydroquinate <=> 3-Dehydroshikimate + H2O (R03084, EC 4.2.1.10). Catalysed by 3-dehydroquinate dehydratase II: BTH_I1164, BTH_II2058.
4. 3-Dehydroshikimate <=> Shikimate. Shikimate + NADP+ <=> 3-Dehydroshikimate + NADPH + H+ (R02413, EC 1.1.1.25). Catalysed by shikimate dehydrogenase: aroE (BTH_I1171).
5. Shikimate <=> Shikimate 3-phosphate. ATP + Shikimate <=> ADP + Shikimate 3-phosphate (R02412, EC 2.7.1.71). Catalysed by shikimate kinase: aroK (BTH_I3024).
6. Shikimate 3-phosphate <=> 5-O-(1-Carboxyvinyl)-3-phosphoshikimate. Phosphoenolpyruvate + Shikimate 3-phosphate <=> Orthophosphate + 5-O-(1-Carboxyvinyl)-3-phosphoshikimate (R03460, EC 2.5.1.19). Catalysed by 3-phosphoshikimate 1-carboxyvinyltransferase: BTH_I1636.
7. 5-O-(1-Carboxyvinyl)-3-phosphoshikimate <=> Chorismate. 5-O-(1-Carboxyvinyl)-3-phosphoshikimate <=> Chorismate + Orthophosphate (R01714, EC 4.2.3.5). Catalysed by chorismate synthase: aroC (BTH_I2614).

## Tryptophan biosynthesis, chorismate => tryptophan (module M00023, complete in this genome)
1. Chorismate <=> Anthranilate. Chorismate + Ammonia <=> Anthranilate + Pyruvate + H2O (R00985, EC 4.1.3.27). Catalysed by anthranilate synthase component I: trpE (BTH_I2909); anthranilate synthase component II: BTH_I2910. Alternatively: Chorismate + L-Glutamine <=> Anthranilate + Pyruvate + L-Glutamate (R00986, EC 4.1.3.27). Catalysed by anthranilate synthase component I: trpE; anthranilate synthase component II: BTH_I2910.
2. Anthranilate <=> N-(5-Phospho-D-ribosyl)anthranilate. N-(5-Phospho-D-ribosyl)anthranilate + Diphosphate <=> Anthranilate + 5-Phospho-alpha-D-ribose 1-diphosphate (R01073, EC 2.4.2.18). Catalysed by anthranilate phosphoribosyltransferase: trpD (BTH_I2911).
3. N-(5-Phospho-D-ribosyl)anthranilate <=> 1-(2-Carboxyphenylamino)-1-deoxy-D-ribulose 5-phosphate (R03509, EC 5.3.1.24). Catalysed by phosphoribosylanthranilate isomerase: BTH_II0678.
4. 1-(2-Carboxyphenylamino)-1-deoxy-D-ribulose 5-phosphate <=> Indoleglycerol phosphate. 1-(2-Carboxyphenylamino)-1-deoxy-D-ribulose 5-phosphate <=> Indoleglycerol phosphate + CO2 + H2O (R03508, EC 4.1.1.48). Catalysed by indole-3-glycerol phosphate synthase: trpC (BTH_I2912).
5. Indoleglycerol phosphate <=> L-Tryptophan. L-Serine + Indoleglycerol phosphate <=> L-Tryptophan + D-Glyceraldehyde 3-phosphate + H2O (R02722, EC 4.2.1.20). Catalysed by tryptophan synthase alpha chain: trpA (BTH_II0681); tryptophan synthase beta chain: trpB (BTH_II0679).

## Glyoxylate cycle (module M00012, complete in this genome)
1. Acetyl-CoA + Oxaloacetate <=> Citrate. Citrate + CoA <=> Acetyl-CoA + H2O + Oxaloacetate (R00351, EC 2.3.3.1, 2.3.3.5). Catalysed by citrate synthase: BTH_I0753, gltA (BTH_II0665); 2-methylcitrate synthase: BTH_II2188.
2. Citrate <=> cis-Aconitate. Citrate <=> cis-Aconitate + H2O (R01325, EC 4.2.1.3). Catalysed by aconitate hydratase: acnA (BTH_II0654).
3. cis-Aconitate <=> Isocitrate. Isocitrate <=> cis-Aconitate + H2O (R01900, EC 4.2.1.3). Catalysed by aconitate hydratase: acnA.
4. Isocitrate <=> Glyoxylate. Isocitrate <=> Succinate + Glyoxylate (R00479, EC 4.1.3.1). Catalysed by isocitrate/methylisocitrate lyase: aceA (BTH_I1998).
5. Acetyl-CoA + Glyoxylate <=> (S)-Malate. (S)-Malate + CoA <=> Acetyl-CoA + H2O + Glyoxylate (R00472, EC 2.3.3.9). Catalysed by malate synthase: aceB (BTH_I1994), glcB (BTH_II2061).
6. (S)-Malate <=> Oxaloacetate. (S)-Malate + NAD+ <=> Oxaloacetate + NADH + H+ (R00342, EC 1.1.1.37). Catalysed by malate dehydrogenase: BTH_II0658, BTH_II1617.

## Threonine biosynthesis, aspartate => homoserine => threonine (module M00018, complete in this genome)
1. L-Aspartate <=> 4-Phospho-L-aspartate. ATP + L-Aspartate <=> ADP + 4-Phospho-L-aspartate (R00480, EC 2.7.2.4). Catalysed by aspartate kinase: BTH_I1945.
2. 4-Phospho-L-aspartate <=> L-Aspartate 4-semialdehyde. L-Aspartate 4-semialdehyde + Orthophosphate + NADP+ <=> 4-Phospho-L-aspartate + NADPH + H+ (R02291, EC 1.2.1.11). Catalysed by aspartate-semialdehyde dehydrogenase: asd (BTH_II0675).
3. L-Aspartate 4-semialdehyde <=> L-Homoserine. L-Homoserine + NAD+ <=> L-Aspartate 4-semialdehyde + NADH + H+ (R01773, EC 1.1.1.3). Catalysed by homoserine dehydrogenase: BTH_I2198. Alternatively: L-Homoserine + NADP+ <=> L-Aspartate 4-semialdehyde + NADPH + H+ (R01775, EC 1.1.1.3). Catalysed by homoserine dehydrogenase: BTH_I2198.
4. L-Homoserine <=> O-Phospho-L-homoserine. ATP + L-Homoserine <=> ADP + O-Phospho-L-homoserine (R01771, EC 2.7.1.39). Catalysed by homoserine kinase type II: thrB (BTH_II0600).
5. O-Phospho-L-homoserine <=> L-Threonine. O-Phospho-L-homoserine + H2O <=> L-Threonine + Orthophosphate (R01466, EC 4.2.3.1). Catalysed by threonine synthase: thrC (BTH_I2199).

## Pantothenate biosynthesis, valine/L-aspartate => pantothenate (module M00119, complete in this genome)
1. L-Valine <=> 3-Methyl-2-oxobutanoic acid. Reaction R01214 (ilvE-1, ilvE-2), as in step 5 of module M00019.
2. 3-Methyl-2-oxobutanoic acid <=> 2-Dehydropantoate. 5,10-Methylenetetrahydrofolate + 3-Methyl-2-oxobutanoic acid + H2O <=> Tetrahydrofolate + 2-Dehydropantoate (R01226, EC 2.1.2.11). Catalysed by 3-methyl-2-oxobutanoate hydroxymethyltransferase: panB (BTH_I1311).
3. 2-Dehydropantoate <=> (R)-Pantoate. (R)-Pantoate + NADP+ <=> 2-Dehydropantoate + NADPH + H+ (R02472, EC 1.1.1.169). Catalysed by 2-dehydropantoate 2-reductase: panE-1 (BTH_I0707), panE-2 (BTH_I0749), panE-3 (BTH_I2115).
4. New starting compound: L-Aspartate <=> beta-Alanine. L-Aspartate <=> beta-Alanine + CO2 (R00489, EC 4.1.1.11). Catalysed by aspartate 1-decarboxylase: panD (BTH_I0847).
5. (R)-Pantoate + beta-Alanine <=> Pantothenate. ATP + (R)-Pantoate + beta-Alanine <=> AMP + Diphosphate + Pantothenate (R02473, EC 6.3.2.1). Catalysed by pantoate--beta-alanine ligase: panC (BTH_I0848).

## Leucine biosynthesis, 2-oxoisovalerate => 2-oxoisocaproate (module M00432, complete in this genome)
1. 3-Methyl-2-oxobutanoic acid + Acetyl-CoA <=> alpha-Isopropylmalate. alpha-Isopropylmalate + CoA <=> Acetyl-CoA + 3-Methyl-2-oxobutanoic acid + H2O (R01213, EC 2.3.3.13). Catalysed by 2-isopropylmalate synthase: leuA-1 (BTH_I0459), leuA-2 (BTH_I1050).
2. alpha-Isopropylmalate <=> (2R,3S)-3-Isopropylmalate. alpha-Isopropylmalate <=> 2-Isopropylmaleate + H2O (R03968, EC 4.2.1.33). Catalysed by 3-isopropylmalate/(R)-2-methylmalate dehydratase large subunit: leuC (BTH_II0672); 3-isopropylmalate/(R)-2-methylmalate dehydratase small subunit: leuD (BTH_II0673). Then: (2R,3S)-3-Isopropylmalate <=> 2-Isopropylmaleate + H2O (R04001, EC 4.2.1.33). Catalysed by 3-isopropylmalate/(R)-2-methylmalate dehydratase large subunit: leuC; 3-isopropylmalate/(R)-2-methylmalate dehydratase small subunit: leuD.
3. (2R,3S)-3-Isopropylmalate => 4-Methyl-2-oxopentanoate. (2R,3S)-3-Isopropylmalate + NAD+ <=> (2S)-2-Isopropyl-3-oxosuccinate + NADH + H+ (R04426, EC 1.1.1.85). Catalysed by 3-isopropylmalate dehydrogenase: leuB (BTH_II0674). Then: 4-Methyl-2-oxopentanoate + CO2 <=> (2S)-2-Isopropyl-3-oxosuccinate (R01652). Non-enzymatic.

## dTDP-L-Rha biosynthesis, Glc-1P => dTDP-L-Rha (module M00793, complete in this genome)
1. D-Glucose 1-phosphate <=> dTDP-glucose. dTTP + D-Glucose 1-phosphate <=> Diphosphate + dTDP-glucose (R02328, EC 2.7.7.24). Catalysed by glucose-1-phosphate thymidylyltransferase: rfbA (BTH_I1470).
2. dTDP-glucose <=> dTDP-4-oxo-6-deoxy-D-glucose. dTDP-glucose <=> dTDP-4-oxo-6-deoxy-D-glucose + H2O (R06513, EC 4.2.1.46). Catalysed by dTDP-glucose 4,6-dehydratase: rfbB (BTH_I1469).
3. dTDP-4-oxo-6-deoxy-D-glucose <=> dTDP-4-dehydro-beta-L-rhamnose (R06514, EC 5.1.3.13). Catalysed by dTDP-4-dehydrorhamnose 3,5-epimerase: BTH_I1471.
4. dTDP-4-dehydro-beta-L-rhamnose <=> dTDP-L-rhamnose. dTDP-L-rhamnose + NADP+ <=> dTDP-4-dehydro-beta-L-rhamnose + NADPH + H+ (R02777, EC 1.1.1.133). Catalysed by dTDP-4-dehydrorhamnose reductase: rfbD (BTH_I1472).

## Phenylalanine biosynthesis, chorismate => phenylpyruvate => phenylalanine (module M00024, complete in this genome)
1. Chorismate <=> Prephenate (R01715, EC 5.4.99.5). Catalysed by chorismate mutase: BTH_I1596; chorismate mutase / prephenate dehydratase: BTH_I1635.
2. Prephenate <=> Phenylpyruvate. Prephenate <=> Phenylpyruvate + H2O + CO2 (R01373, EC 4.2.1.51, 4.2.1.91). Catalysed by cyclohexadienyl dehydratase: BTH_I3305; chorismate mutase / prephenate dehydratase: BTH_I1635.
3. Phenylpyruvate <=> L-Phenylalanine. L-Phenylalanine + 2-Oxoglutarate <=> Phenylpyruvate + L-Glutamate (R00694, EC 2.6.1.57, 2.6.1.9). Catalysed by histidinol-phosphate aminotransferase: hisC-1 (BTH_I0471), hisC-2 (BTH_I2992); aromatic-amino-acid transaminase: BTH_II1593, BTH_II2037, BTH_II2280.

## Histidine biosynthesis, PRPP => histidine (module M00026, partly present)
1. 5-Phospho-alpha-D-ribose 1-diphosphate <=> 1-(5-Phospho-D-ribosyl)-ATP. 1-(5-Phospho-D-ribosyl)-ATP + Diphosphate <=> ATP + 5-Phospho-alpha-D-ribose 1-diphosphate (R01071, EC 2.4.2.17). Catalysed by ATP phosphoribosyltransferase: hisG (BTH_I2994); ATP phosphoribosyltransferase regulatory subunit: BTH_I2244.
2. 1-(5-Phospho-D-ribosyl)-ATP <=> Phosphoribosyl-AMP. 1-(5-Phospho-D-ribosyl)-ATP + H2O <=> Phosphoribosyl-AMP + Diphosphate (R04035, EC 3.6.1.31). Catalysed by phosphoribosyl-ATP pyrophosphohydrolase: BTH_I2985.
3. Phosphoribosyl-AMP <=> 5-(5-Phospho-D-ribosylaminoformimino)-1-(5-phosphoribosyl)-imidazole-4-carboxamide. Reaction R04037. No gene is listed for this step.
4. 5-(5-Phospho-D-ribosylaminoformimino)-1-(5-phosphoribosyl)-imidazole-4-carboxamide <=> N-(5'-Phospho-D-1'-ribulosylformimino)-5-amino-1-(5''-phospho-D-ribosyl)-4-imidazolecarboxamide (R04640, EC 5.3.1.16). Catalysed by phosphoribosylformimino-5-aminoimidazole carboxamide ribotide isomerase: BTH_I2988.
5. N-(5'-Phospho-D-1'-ribulosylformimino)-5-amino-1-(5''-phospho-D-ribosyl)-4-imidazolecarboxamide <=> D-erythro-1-(Imidazol-4-yl)glycerol 3-phosphate. N-(5'-Phospho-D-1'-ribulosylformimino)-5-amino-1-(5''-phospho-D-ribosyl)-4-imidazolecarboxamide + L-Glutamine <=> D-erythro-1-(Imidazol-4-yl)glycerol 3-phosphate + 1-(5'-Phosphoribosyl)-5-amino-4-imidazolecarboxamide + L-Glutamate (R04558, EC 4.3.2.10). Catalysed by imidazole glycerol-phosphate synthase subunit HisF: hisF (BTH_I2987); imidazole glycerol-phosphate synthase subunit HisH: hisH (BTH_I2989).
6. D-erythro-1-(Imidazol-4-yl)glycerol 3-phosphate <=> 3-(Imidazol-4-yl)-2-oxopropyl phosphate. D-erythro-1-(Imidazol-4-yl)glycerol 3-phosphate <=> 3-(Imidazol-4-yl)-2-oxopropyl phosphate + H2O (R03457, EC 4.2.1.19). Catalysed by imidazoleglycerol-phosphate dehydratase: BTH_I2991.
7. 3-(Imidazol-4-yl)-2-oxopropyl phosphate <=> L-Histidinol phosphate. L-Histidinol phosphate + 2-Oxoglutarate <=> 3-(Imidazol-4-yl)-2-oxopropyl phosphate + L-Glutamate (R03243, EC 2.6.1.9). Catalysed by histidinol-phosphate aminotransferase: hisC-1, hisC-2.
8. L-Histidinol phosphate <=> L-Histidinol. L-Histidinol phosphate + H2O <=> L-Histidinol + Orthophosphate (R03013, EC 3.1.3.15). Catalysed by histidinol-phosphatase: BTH_I1315.
9. L-Histidinol <=> L-Histidinal. L-Histidinol + NAD+ <=> L-Histidinal + NADH + H+ (R03012, EC 1.1.1.23). Catalysed by histidinol dehydrogenase: hisD (BTH_I2993).
10. L-Histidinal <=> L-Histidine. L-Histidinal + H2O + NAD+ <=> L-Histidine + NADH + H+ (R01163, EC 1.1.1.23). Catalysed by histidinol dehydrogenase: hisD.

## Riboflavin biosynthesis, plants and bacteria, GTP => riboflavin/FMN/FAD (module M00125, partly present)
1. GTP <=> 2,5-Diamino-6-(5-phospho-D-ribosylamino)pyrimidin-4(3H)-one. GTP + 4 H2O <=> Formate + 2,5-Diamino-6-(5-phospho-D-ribosylamino)pyrimidin-4(3H)-one + 2 Orthophosphate (R00425, EC 3.5.4.25). Catalysed by GTP cyclohydrolase II: BTH_II1285, ribA (BTH_II1514); 3,4-dihydroxy 2-butanone 4-phosphate synthase / GTP cyclohydrolase II: BTH_I1531.
2. 2,5-Diamino-6-(5-phospho-D-ribosylamino)pyrimidin-4(3H)-one <=> 5-Amino-6-(5'-phosphoribosylamino)uracil. 2,5-Diamino-6-(5-phospho-D-ribosylamino)pyrimidin-4(3H)-one + H2O <=> 5-Amino-6-(5'-phosphoribosylamino)uracil + Ammonia (R03459, EC 3.5.4.26). Catalysed by diaminohydroxyphosphoribosylaminopyrimidine deaminase / 5-amino-6-(5-phosphoribosylamino)uracil reductase: ribD-1 (BTH_I1542), ribD-2 (BTH_II1281).
3. 5-Amino-6-(5'-phosphoribosylamino)uracil <=> 5-Amino-6-(5'-phospho-D-ribitylamino)uracil. 5-Amino-6-(5'-phospho-D-ribitylamino)uracil + NADP+ <=> 5-Amino-6-(5'-phosphoribosylamino)uracil + NADPH + H+ (R03458, EC 1.1.1.193). Catalysed by diaminohydroxyphosphoribosylaminopyrimidine deaminase / 5-amino-6-(5-phosphoribosylamino)uracil reductase: ribD-1, ribD-2.
4. 5-Amino-6-(5'-phospho-D-ribitylamino)uracil <=> 5-Amino-6-(1-D-ribitylamino)uracil. Reaction R07280. No gene is listed for this step.
5. New starting compound: D-Ribulose 5-phosphate <=> L-3,4-Dihydroxybutan-2-one 4-phosphate. D-Ribulose 5-phosphate <=> L-3,4-Dihydroxybutan-2-one 4-phosphate + Formate (R07281, EC 4.1.99.12). Catalysed by 3,4-dihydroxy 2-butanone 4-phosphate synthase: BTH_I0595; 3,4-dihydroxy 2-butanone 4-phosphate synthase / GTP cyclohydrolase II: BTH_I1531.
6. 5-Amino-6-(1-D-ribitylamino)uracil + L-3,4-Dihydroxybutan-2-one 4-phosphate <=> 6,7-Dimethyl-8-(D-ribityl)lumazine. 5-Amino-6-(1-D-ribitylamino)uracil + L-3,4-Dihydroxybutan-2-one 4-phosphate <=> 6,7-Dimethyl-8-(D-ribityl)lumazine + 2 H2O + Orthophosphate (R04457, EC 2.5.1.78). Catalysed by 6,7-dimethyl-8-ribityllumazine synthase: ribH (BTH_I1530).
7. 6,7-Dimethyl-8-(D-ribityl)lumazine <=> Riboflavin. 2 6,7-Dimethyl-8-(D-ribityl)lumazine <=> Riboflavin + 5-Amino-6-(1-D-ribitylamino)uracil (R00066, EC 2.5.1.9). Catalysed by riboflavin synthase: ribE (BTH_I1541).
8. Riboflavin <=> FMN. ATP + Riboflavin <=> ADP + FMN (R00549, EC 2.7.1.26). Catalysed by riboflavin kinase / FMN adenylyltransferase: ribF (BTH_I0771).
9. FMN <=> FAD. ATP + FMN <=> Diphosphate + FAD (R00161, EC 2.7.7.2). Catalysed by riboflavin kinase / FMN adenylyltransferase: ribF.

## C5 isoprenoid biosynthesis, non-mevalonate pathway (module M00096, partly present)
1. D-Glyceraldehyde 3-phosphate + Pyruvate <=> 1-Deoxy-D-xylulose 5-phosphate. Pyruvate + D-Glyceraldehyde 3-phosphate <=> 1-Deoxy-D-xylulose 5-phosphate + CO2 (R05636, EC 2.2.1.7). Catalysed by 1-deoxy-D-xylulose-5-phosphate synthase: dxs (BTH_II0614).
2. 1-Deoxy-D-xylulose 5-phosphate <=> 2-C-Methyl-D-erythritol 4-phosphate. 2-C-Methyl-D-erythritol 4-phosphate + NADP+ <=> 1-Deoxy-D-xylulose 5-phosphate + NADPH + H+ (R05688, EC 1.1.1.267). Catalysed by 1-deoxy-D-xylulose-5-phosphate reductoisomerase: dxr (BTH_I2033).
3. 2-C-Methyl-D-erythritol 4-phosphate <=> 4-(Cytidine 5'-diphospho)-2-C-methyl-D-erythritol. 2-C-Methyl-D-erythritol 4-phosphate + CTP <=> 4-(Cytidine 5'-diphospho)-2-C-methyl-D-erythritol + Diphosphate (R05633, EC 2.7.7.60). Catalysed by 2-C-methyl-D-erythritol 4-phosphate cytidylyltransferase: ispD (BTH_I2089).
4. 4-(Cytidine 5'-diphospho)-2-C-methyl-D-erythritol <=> 2-Phospho-4-(cytidine 5'-diphospho)-2-C-methyl-D-erythritol. 4-(Cytidine 5'-diphospho)-2-C-methyl-D-erythritol + ATP <=> 2-Phospho-4-(cytidine 5'-diphospho)-2-C-methyl-D-erythritol + ADP (R05634, EC 2.7.1.148). Catalysed by 4-diphosphocytidyl-2-C-methyl-D-erythritol kinase: ispE (BTH_I0476).
5. 2-Phospho-4-(cytidine 5'-diphospho)-2-C-methyl-D-erythritol <=> 2-C-Methyl-D-erythritol 2,4-cyclodiphosphate. 2-Phospho-4-(cytidine 5'-diphospho)-2-C-methyl-D-erythritol <=> 2-C-Methyl-D-erythritol 2,4-cyclodiphosphate + CMP (R05637, EC 4.6.1.12). Catalysed by 2-C-methyl-D-erythritol 2,4-cyclodiphosphate synthase: ispF (BTH_I2090).
6. 2-C-Methyl-D-erythritol 2,4-cyclodiphosphate <=> 1-Hydroxy-2-methyl-2-butenyl 4-diphosphate. 2-C-Methyl-D-erythritol 2,4-cyclodiphosphate + 2 Reduced ferredoxin <=> 1-Hydroxy-2-methyl-2-butenyl 4-diphosphate + H2O + 2 Oxidized ferredoxin (R08689, EC 1.17.7.1). Catalysed by (E)-4-hydroxy-3-methylbut-2-enyl-diphosphate synthase: ispG (BTH_I2234). Alternatively: 1-Hydroxy-2-methyl-2-butenyl 4-diphosphate + H2O + Oxidized flavodoxin <=> 2-C-Methyl-D-erythritol 2,4-cyclodiphosphate + Reduced flavodoxin (R10859, EC 1.17.7.3). Catalysed by (E)-4-hydroxy-3-methylbut-2-enyl-diphosphate synthase: ispG.
7. 1-Hydroxy-2-methyl-2-butenyl 4-diphosphate <=> Isopentenyl diphosphate. 1-Hydroxy-2-methyl-2-butenyl 4-diphosphate + 2 Reduced ferredoxin + 2 H+ <=> Isopentenyl diphosphate + 2 Oxidized ferredoxin + H2O (R05884, EC 1.17.7.4). Catalysed by 4-hydroxy-3-methylbut-2-en-1-yl diphosphate reductase: ispH-1 (BTH_I0783), ispH-2 (BTH_II2243).
8. Isopentenyl diphosphate <=> Dimethylallyl diphosphate. Reaction R01123. No gene is listed for this step.

## Lysine biosynthesis, DAP aminotransferase pathway, aspartate => lysine (module M00527, partly present)
1. L-Aspartate <=> 4-Phospho-L-aspartate. Reaction R00480 (BTH_I1945), as in step 1 of module M00018.
2. 4-Phospho-L-aspartate <=> L-Aspartate 4-semialdehyde. Reaction R02291 (asd), as in step 2 of module M00018.
3. L-Aspartate 4-semialdehyde <=> (2S,4S)-4-Hydroxy-2,3,4,5-tetrahydrodipicolinate. L-Aspartate 4-semialdehyde + Pyruvate <=> (2S,4S)-4-Hydroxy-2,3,4,5-tetrahydrodipicolinate + H2O (R10147, EC 4.3.3.7). Catalysed by 4-hydroxy-tetrahydrodipicolinate synthase: dapA-1 (BTH_I0323), BTH_I0803, dapA-2 (BTH_I1906).
